Model Exported from COBRA Toolbox (emilpaulitz/PCM): Valine, leucine and isoleucine biosynthesis
Organism: Arabidopsis thaliana
19 reactions and 30 genes.

1. L-threonine ammonia-lyase (2-oxobutanoate-forming), EC 4.3.1.19
   L-Threonine → Ammonia + 2-Oxobutanoate  (chloroplast)
   Genes: LOC125201389

2. pyruvate:2-oxobutanoate acetaldehydetransferase (decarboxylating), EC 2.2.1.6
   Pyruvate + 2 H+, proton + 2-Oxobutanoate → CO2, carbon dioxide + (S)-2-Aceto-2-hydroxybutanoate  (chloroplast)
   Genes: LOC125188672 or LOC125195690 or LOC125215422

3. (S)-2-Aceto-2-hydroxybutanoate:NADP+ oxidoreductase (isomerizing), EC 1.1.1.86
   (S)-2-Aceto-2-hydroxybutanoate ⇌ (R)-3-Hydroxy-3-methyl-2-oxopentanoate  (chloroplast)
   Genes: LOC125186869 or LOC125196074 or lcl_NC_062969.1_prot_XP_047939302.1_399 or lcl_NC_062970.1_prot_XP_047950394.1_6641

4. (R)-2,3-Dihydroxy-3-methylpentanoate:NADP+ oxidoreductase (isomerizing), EC 1.1.1.86
   NADP+ + (R)-2,3-Dihydroxy-3-methylpentanoate ⇌ NADPH + H+, proton + (R)-3-Hydroxy-3-methyl-2-oxopentanoate  (chloroplast)
   Genes: LOC125186869 or LOC125196074 or lcl_NC_062969.1_prot_XP_047939302.1_399 or lcl_NC_062970.1_prot_XP_047950394.1_6641

5. L-Isoleucine:2-oxoglutarate aminotransferase, EC 2.6.1.42
   alpha-Ketoglutarate, 2-Oxoglutarate + H+, proton + L-Isoleucine ⇌ Glutamate + (S)-3-Methyl-2-oxopentanoic acid  (chloroplast)
   Genes: LOC125202709

6. L-Leucine:2-oxoglutarate aminotransferase, EC 2.6.1.42
   alpha-Ketoglutarate, 2-Oxoglutarate + L-Leucine ⇌ Glutamate + 4-Methyl-2-oxopentanoate  (chloroplast)
   Genes: LOC125202709

7. L-Valine:2-oxoglutarate aminotransferase, EC 2.6.1.42
   alpha-Ketoglutarate, 2-Oxoglutarate + L-Valine ⇌ Glutamate + 3-Methyl-2-oxobutanoate  (chloroplast)
   Genes: LOC125202709

8. acetyl-CoA:3-methyl-2-oxobutanoate C-acetyltransferase (thioester-hydrolysing, carboxymethyl-forming);, EC 2.3.3.13
   H2O, water + [FA0705] CoA 2:0 [Acetyl coenzyme A] + 3-Methyl-2-oxobutanoate → CoA + H+, proton + alpha-Isopropylmalate  (chloroplast)
   Genes: LOC125204321 or LOC125220412 or LOC125222724

9. 2-Isopropylmalate hydro-lyase, EC 4.2.1.33
   2 H+, proton + alpha-Isopropylmalate ⇌ H2O, water + 2-Isopropylmaleate  (chloroplast)
   Genes: (lcl_NC_062968.1_prot_XP_047978545.1_1632 or lcl_NC_062968.1_prot_XP_047978546.1_1633) and lcl_NC_062968.1_prot_XP_047980798.1_4472

10. 3-Isopropylmalate hydro-lyase, EC 4.2.1.33
   2 H+, proton + (2R,3S)-3-Isopropylmalate ⇌ H2O, water + 2-Isopropylmaleate  (chloroplast)
   Genes: (lcl_NC_062968.1_prot_XP_047978545.1_1632 or lcl_NC_062968.1_prot_XP_047978546.1_1633) and lcl_NC_062968.1_prot_XP_047980798.1_4472

11. (R)-2,3-Dihydroxy-3-methylbutanoate hydro-lyase, EC 4.2.1.9
   (R)-2,3-dihydroxy-3-methylbutanoate ⇌ H2O, water + 3-Methyl-2-oxobutanoate  (chloroplast)
   Genes: LOC125196398 or lcl_NC_062970.1_prot_XP_047950849.1_5680

12. 2-methylmaleate hydratase;, EC 4.2.1.35
   H2O, water + 2-Methylmaleate → D-erythro-3-Methylmalate  (chloroplast)
   Genes: GRMZM5G840002_T02.CDS or GRMZM2G370852_T03.CDS or GRMZM2G010044_T01.CDS or GRMZM2G370852_T01.CDS or GRMZM5G840002_T03.CDS or GRMZM5G840002_T01.CDS
   Note: Evidence and GPR from Uniprot or BRENDA

13. (2R,3S)-3-methylmalate:NAD+ oxidoreductase, EC 1.1.1.85
   NADH + CO2, carbon dioxide + 2 H+, proton + 2-Oxobutanoate ⇌ NAD+ + D-erythro-3-Methylmalate  (chloroplast)
   Genes: IMD1 or IMD3 or IMD2

14. rxn05109, EC 2.3.3.21
   H2O, water + Pyruvate + [FA0705] CoA 2:0 [Acetyl coenzyme A] + H+, proton → CoA + (R)-2-Methylmalate  (chloroplast)
   Genes: unknown gene
   Note: Evidence and GPR from Uniprot or BRENDA

15. (R)-2-methylmalate hydro-lyase (2-methylmaleate-forming), EC 4.2.1.35
   (R)-2-Methylmalate → H2O, water + 2-Methylmaleate  (chloroplast)
   Genes: GRMZM5G840002_T02.CDS or GRMZM2G010044_T03.CDS or GRMZM2G370852_T01.CDS or GRMZM2G010044_T02.CDS or GRMZM2G370852_T03.CDS or GRMZM2G010044_T01.CDS or GRMZM2G010044_T04.CDS or GRMZM5G840002_T03.CDS or GRMZM5G840002_T01.CDS
   Note: Evidence and GPR from Uniprot or BRENDA

16. (2R,3S)-3-isopropylmalate:NAD+ oxidoreductase, EC 1.1.1.85
   NAD+ + H+, proton + (2R,3S)-3-Isopropylmalate → NADH + (2S)-2-Isopropyl-3-oxosuccinate  (chloroplast)
   Genes: LOC125205381

17. 2-Oxo-4-methyl-3-carboxypentanoate decarboxylation, EC 1.1.1.85
   (2S)-2-Isopropyl-3-oxosuccinate → CO2, carbon dioxide + H+, proton + 4-Methyl-2-oxopentanoate  (chloroplast)
   Genes: LOC125205381

18. (R)-2,3-Dihydroxy-3-methylbutanoate:NADP+ oxidoreductase (isomerizing), EC 1.1.1.86
   NADP+ + (R)-2,3-dihydroxy-3-methylbutanoate ⇌ NADPH + H+, proton + 3-Hydroxy-3-methyl-2-oxobutanoic acid  (chloroplast)
   Genes: LOC125186869 or LOC125196074 or lcl_NC_062969.1_prot_XP_047939302.1_399 or lcl_NC_062970.1_prot_XP_047950394.1_6641

19. (R)-2,3-Dihydroxy-3-methylpentanoate hydro-lyase, EC 4.2.1.9
   (R)-2,3-Dihydroxy-3-methylpentanoate → H2O, water + (S)-3-Methyl-2-oxopentanoic acid  (chloroplast)
   Genes: LOC125196398 or lcl_NC_062970.1_prot_XP_047950849.1_5680

Genes: LOC125201389, LOC125202709, LOC125204321, LOC125220412, LOC125222724, LOC125205381, lcl_NC_062968.1_prot_XP_047978545.1_1632, lcl_NC_062968.1_prot_XP_047978546.1_1633, lcl_NC_062968.1_prot_XP_047980798.1_4472, LOC125186869, LOC125196074, lcl_NC_062969.1_prot_XP_047939302.1_399, lcl_NC_062970.1_prot_XP_047950394.1_6641, LOC125196398, lcl_NC_062970.1_prot_XP_047950849.1_5680, LOC125188672, LOC125195690, LOC125215422, IMD1, IMD3, IMD2, GRMZM5G840002_T02.CDS, GRMZM2G010044_T03.CDS, GRMZM2G370852_T01.CDS, GRMZM2G010044_T02.CDS, GRMZM2G370852_T03.CDS, GRMZM2G010044_T01.CDS, GRMZM2G010044_T04.CDS, GRMZM5G840002_T03.CDS, GRMZM5G840002_T01.CDS